Path2Models BMID000000141495: Propanoate metabolism
Organism: Bifidobacterium animalis subsp. lactis (strain BB-12)
7 reactions and 9 genes.
The model assigns no subsystems; reactions are grouped by the KEGG pathway of their KEGG reaction, so a group may be only a fragment of its pathway. Arrows are two-way because the pipeline did not curate directions.

reaction | equation | compartment | EC | gene rule | PMID
MNXR4375_i: ATP:propanoate phosphotransferase | ATP + propionate <=> propanoyl phosphate + ADP | intracellular | 2.7.2.1, 2.7.2.15 | BIF_00693 | -
MNXR4501_i: propanoyl-CoA:phosphate propanoyltransferase | CoA + propanoyl phosphate <=> propionyl-CoA(4-) + phosphate | intracellular | 2.3.1.8, 2.3.1.n10 | BIF_00008 | -
MNXR3938_i: propanoyl-CoA:formate C-propanoyltransferase | formate + propionyl-CoA(4-) <=> CoA + 2-oxobutanoate | intracellular | 2.3.1.54 | BIF_00155 | -
MNXR96_i: 2-Hydroxybutyrate:NAD+ oxidoreductase | H(+) + NADH(2-) + 2-oxobutanoate <=> 2-hydroxybutyrate + NAD(+) | intracellular | 1.1.1.27 | BIF_00382 or BIF_00419 | -
MNXR358_i: Acetyl-CoA:carbon-dioxide ligase (ADP-forming) | H(+) + malonyl-CoA(5-) + ADP + phosphate <=> acetyl-CoA(4-) + ATP + bicarbonate | intracellular | 6.4.1.2 | BIF_01199 or BIF_01420 | -
MNXR4958_i: Succinate:CoA ligase (ADP-forming) | ADP + phosphate + succinyl-CoA(5-) <=> CoA + succinate(2-) + ATP | intracellular | 6.2.1.4, 6.2.1.5 | BIF_01073 or BIF_01074 | -
MNXR55927_i: Succinate:CoA ligase (GDP-forming) | H(+) + CoA + succinate(2-) + GTP <=> GDP(2-) + phosphate + succinyl-CoA(5-) | intracellular | 6.2.1.4 | BIF_01073 or BIF_01074 | -